GCA_025148125.1 (dienerlab/2026_strain_course): UDP-alpha-D-glucose biosynthesis I
Organism: an organism or community that the file does not name
5 reactions and 2 genes.

1. alpha-D-Glucose 1-phosphate 1,6-phosphomutase, EC 5.4.2.2
   Glucose-1-phosphate ⇌ D-glucose-6-phosphate  (cytosol)
   Genes: CP102267_1_87

2. D-Ribose 1,5-phosphomutase, EC 5.4.2.7
   Ribose 1-phosphate ⇌ ribose-5-phosphate  (cytosol)
   Genes: CP102267_1_4223 or CP102267_1_87

3. alpha-D-Hexose 1-phosphate 1,6-phosphomutase, EC 5.4.2.2
   alpha-D-Hexose 1-phosphate ⇌ alpha-D-Hexose 6-phosphate  (cytosol)
   Genes: CP102267_1_87

4. alpha-D-glucose 1,6-phosphomutase, EC 5.4.2.2
   Glucose-1-phosphate ⇌ beta-D-Glucose 6-phosphate  (cytosol)
   Genes: CP102267_1_87

5. D-Ribose 1,5-phosphomutase, EC 5.4.2.7
   Ribose 1-phosphate ⇌ alpha-D-Ribose 5-phosphate  (cytosol)
   Genes: CP102267_1_4223 or CP102267_1_87